Pathway: DNA replication - Tissierella sp. Yu-01
KEGG pathway tis03030
Organism: Tissierella sp. Yu-01 (Prokaryotes > Bacteria > other Bacillota > Tissierella)
Projected from a reference pathway through KEGG orthologs, so not all of it need apply to this organism.
Class: Genetic Information Processing > Replication and repair

## Genes
  P3962_00960: DNA polymerase III subunit alpha [K02337; EC 2.7.7.7]
  polC (P3962_05025): DNA polymerase III subunit alpha [K03763; EC 2.7.7.7]
  dnaX (P3962_11830): DNA polymerase III subunit gamma/tau [K02343; EC 2.7.7.7]
  holB (P3962_12250): DNA polymerase III subunit delta' [K02341; EC 2.7.7.7]
  holA (P3962_02960): DNA polymerase III subunit delta [K02340; EC 2.7.7.7]
  dnaN (P3962_11335): DNA polymerase III subunit beta [K02338; EC 2.7.7.7]
  dnaB (P3962_11575): replicative DNA helicase [K02314; EC 5.6.2.3]
  dnaG (P3962_03135): DNA primase [K02316; EC 2.7.7.101]
  P3962_11550: single-stranded DNA-binding protein [K03111]
  P3962_04240: ribonuclease HII [K03470; EC 3.1.26.4]
  polA (P3962_02675): DNA polymerase I [K02335; EC 2.7.7.7]
  ligA (P3962_14485): NAD-dependent DNA ligase LigA [K01972; EC 6.5.1.2]
